One subsystem of Path2Models BMID000000140372, a genome-scale metabolic model of Cryptococcus neoformans var. neoformans serotype D (strain JEC21 / ATCC MYA-565): 1 reaction and 1 gene.
The model assigns no subsystems; reactions are grouped by the KEGG pathway of their KEGG reaction, so a group may be only a fragment of its pathway. Arrows are two-way because the pipeline did not curate directions.

1. L-Tryptophan decarboxy-lyase, EC 4.1.1.28
   H(+) + L-tryptophan zwitterion <=> CO(2) + tryptaminium  (intracellular)
   Genes: CND00950

Subsystem: Indole alkaloid biosynthesis